A KEGG organism pathway
Organism: Columba livia (rock pigeon) (Eukaryotes > Animals > Birds > other Neoaves) (part 9 of 12)
Projected from a reference pathway through KEGG orthologs, so not all of it need apply to this organism.

Further reactions:
  dGDP <=> dGMP. ATP + dGMP <=> ADP + dGDP (R02090, EC 2.7.4.8). Catalysed by guanylate kinase: GUK1.
  dCDP <=> dCMP. ATP + dCMP <=> ADP + dCDP (R01665, EC 2.7.4.14). Catalysed by UMP-CMP kinase: CMPK1; UMP-CMP kinase 2, mitochondrial: CMPK2.
  Links Enzyme N6-(lipoyl)lysine + 4-Methyl-2-oxopentanoate and [Dihydrolipoyllysine-residue (2-methylpropanoyl)transferase] S-(3-methylbutanoyl)dihydrolipoyllysine. 4-Methyl-2-oxopentanoate + Enzyme N6-(lipoyl)lysine <=> [Dihydrolipoyllysine-residue (2-methylpropanoyl)transferase] S-(3-methylbutanoyl)dihydrolipoyllysine + CO2 (R01702, EC 1.2.4.4). Catalysed by 2-oxoisovalerate dehydrogenase E1 component subunit beta: BCKDHB.
  L-Arginine <=> N(omega)-Hydroxyarginine. L-Arginine + Oxygen + NADPH + H+ <=> N(omega)-Hydroxyarginine + NADP+ + H2O (R00558, EC 1.14.13.39). Catalysed by nitric-oxide synthase, brain: NOS1 (102093432); nitric-oxide synthase, inducible: NOS2 (102086291).
  N(omega)-Hydroxyarginine <=> Nitric oxide. NADPH + 2 N(omega)-Hydroxyarginine + 2 Oxygen + H+ <=> NADP+ + 2 Nitric oxide + 2 L-Citrulline + 2 H2O (R00111, EC 1.14.13.39). Catalysed by nitric-oxide synthase, brain: NOS1; nitric-oxide synthase, inducible: NOS2.
  4-Guanidinobutanoate <=> 4-Aminobutanoate. L-Arginine + 4-Aminobutanoate <=> L-Ornithine + 4-Guanidinobutanoate (R01989, EC 2.1.4.1). Catalysed by glycine amidinotransferase: GATM.
  4-Aminobutanoate <=> Homocarnosine. ATP + L-Histidine + 4-Aminobutanoate <=> ADP + Orthophosphate + Homocarnosine (R01991, EC 6.3.2.11). Catalysed by carnosine synthase: CARNS1.
  4-Aminobutanoate <=> Homocarnosine. Homocarnosine + H2O <=> 4-Aminobutanoate + L-Histidine (R01992, EC 3.4.13.18, 3.4.13.20). Catalysed by beta-Ala-His dipeptidase: 102095516; cytosolic nonspecific dipeptidase: CNDP2.
  D-Arginine <=> 5-Guanidino-2-oxopentanoate. D-Arginine + H2O + Oxygen <=> 5-Guanidino-2-oxopentanoate + Ammonia + Hydrogen peroxide (R02923, EC 1.4.3.3). Catalysed by D-amino-acid oxidase: DAO.
  L-Citrulline <=> L-Arginine. 2 L-Arginine + 4 Oxygen + 3 NADPH + 3 H+ <=> 2 Nitric oxide + 2 L-Citrulline + 3 NADP+ + 4 H2O (R00557, EC 1.14.13.39). Catalysed by nitric-oxide synthase, brain: NOS1; nitric-oxide synthase, inducible: NOS2.
  Pyridoxal phosphate <=> Pyridoxamine phosphate. Pyridoxamine phosphate + H2O + Oxygen <=> Pyridoxal phosphate + Ammonia + Hydrogen peroxide (R00277, EC 1.4.3.5). Catalysed by pyridoxamine 5'-phosphate oxidase: PNPO.
  Pyridoxamine phosphate <=> Pyridoxamine. ATP + Pyridoxamine <=> ADP + Pyridoxamine phosphate (R02493, EC 2.7.1.35). Catalysed by pyridoxine kinase: PDXK.
  Pyridoxamine phosphate <=> Pyridoxamine. Pyridoxamine + Orthophosphate <=> Pyridoxamine phosphate + H2O (R02494, EC 3.1.3.74). Catalysed by pyridoxal phosphatase: PDXP; pyridoxal phosphate phosphatase PHOSPHO2: PHOSPHO2.
  D-Gluconic acid <=> D-Glucono-1,5-lactone. D-Glucono-1,5-lactone + H2O <=> D-Gluconic acid (R01519, EC 3.1.1.17). Catalysed by gluconolactonase: 102095943, 102096126.
  D-Gluconic acid <=> 6-Phospho-D-gluconate. ATP + D-Gluconic acid <=> ADP + 6-Phospho-D-gluconate (R01737, EC 2.7.1.12). Catalysed by gluconokinase: IDNK (102084922).
  Tryptamine <=> Indole-3-acetaldehyde. Tryptamine + H2O + Oxygen <=> Indole-3-acetaldehyde + Ammonia + Hydrogen peroxide (R02173, EC 1.4.3.22, 1.4.3.4). Catalysed by monoamine oxidase: 102088179, 102088495; diamine oxidase: AOC1 (102084607).
  Pregnenolone <=> 3beta-Hydroxypregn-5-en-20-one sulfate. Pregnenolone + Sulfate <=> 3beta-Hydroxypregn-5-en-20-one sulfate + H2O (R08942, EC 3.1.6.2). Catalysed by steryl-sulfatase: STS.
  17alpha-Hydroxyprogesterone <=> Androstenedione. 17alpha-Hydroxyprogesterone + [Reduced NADPH---hemoprotein reductase] + Oxygen <=> Androstenedione + Acetate + [Oxidized NADPH---hemoprotein reductase] + H2O (R08518, EC 1.14.14.32). Catalysed by steroid 17alpha-monooxygenase / 17alpha-hydroxyprogesterone deacetylase: 102093575.
  11beta-Hydroxyandrost-4-ene-3,17-dione <=> Adrenosterone. 11beta-Hydroxyandrost-4-ene-3,17-dione + NADP+ <=> Adrenosterone + NADPH + H+ (R04758, EC 1.1.1.146). Catalysed by corticosteroid 11-beta-dehydrogenase isozyme 1: HSD11B1, 102090135, HSD11B1L.
  Androstenedione <=> 5alpha-Androstane-3,17-dione. 5alpha-Androstane-3,17-dione + NADP+ <=> Androstenedione + NADPH + H+ (R10242, EC 1.3.1.22). Catalysed by 3-oxo-5-alpha-steroid 4-dehydrogenase 1: SRD5A1; 3-oxo-5-alpha-steroid 4-dehydrogenase 2: SRD5A2; 3-oxo-5-alpha-steroid 4-dehydrogenase 3 / polyprenol reductase: SRD5A3.
  5alpha-Androstane-3,17-dione <=> Dihydrotestosterone. 5alpha-Androstane-3,17-dione + NADPH + H+ <=> Dihydrotestosterone + NADP+ (R13220, EC 1.1.1.64). Catalysed by testosterone 17beta-dehydrogenase (NADP+): HSD17B3.
  Androsterone <=> 5alpha-Androstane-3,17-dione. Androsterone + NAD+ <=> 5alpha-Androstane-3,17-dione + NADH + H+ (R02476, EC 1.1.1.-). Catalysed by 11-cis-retinol dehydrogenase / 3alpha-hydroxysteroid dehydrogenase: RDH5; retinol dehydrogenase / 3alpha-hydroxysteroid dehydrogenase: DHRS9.
  Androsterone <=> Androsterone glucuronide. Androsterone + UDP-glucuronate <=> Androsterone glucuronide + UDP (R02478, EC 2.4.1.17). Catalysed by glucuronosyltransferase: 102089270, 102091821, 102092009, 102093580, 102094129, UGT1A1.
  Progesterone <=> 5beta-Pregnane-3,20-dione. 5beta-Pregnane-3,20-dione + Acceptor <=> Progesterone + Reduced acceptor (R02215, EC 1.3.99.6). Catalysed by 3-oxo-5-beta-steroid 4-dehydrogenase: AKR1D1.
  Progesterone <=> 5beta-Pregnane-3,20-dione. Progesterone + NADPH + H+ <=> 5beta-Pregnane-3,20-dione + NADP+ (R02219, EC 1.3.1.3). Catalysed by 3-oxo-5-beta-steroid 4-dehydrogenase: AKR1D1.
  Dehydroepiandrosterone <=> Dehydroepiandrosterone sulfate. Dehydroepiandrosterone sulfate + H2O <=> Dehydroepiandrosterone + Sulfate (R03404, EC 3.1.6.2). Catalysed by steryl-sulfatase: STS.
  Estrone <=> Estradiol-17beta. Estradiol-17beta + NAD+ <=> Estrone + NADH + H+ (R02352, EC 1.1.1.62). Catalysed by 17beta-estradiol 17-dehydrogenase / very-long-chain 3-oxoacyl-CoA reductase: HSD17B12 (102085015); 17beta-estradiol 17-dehydrogenase / 3alpha(17beta)-hydroxysteroid dehydrogenase (NAD+): HSD17B2; 17beta-estradiol 17-dehydrogenase / 3beta-hydroxysteroid 3-dehydrogenase: HSD17B7.
  Estradiol-17beta <=> 19-Oxotestosterone. 19-Oxotestosterone + Oxygen + [Reduced NADPH---hemoprotein reductase] <=> Estradiol-17beta + Formate + [Oxidized NADPH---hemoprotein reductase] + H2O (R03087, EC 1.14.14.14). Catalysed by aromatase: 102090413.
  19-Oxotestosterone <=> 19-Hydroxytestosterone. 19-Hydroxytestosterone + [Reduced NADPH---hemoprotein reductase] + Oxygen <=> 19-Oxotestosterone + [Oxidized NADPH---hemoprotein reductase] + 2 H2O (R04761, EC 1.14.14.14). Catalysed by aromatase: 102090413.
  19-Hydroxytestosterone <=> Testosterone. Testosterone + [Reduced NADPH---hemoprotein reductase] + Oxygen <=> 19-Hydroxytestosterone + [Oxidized NADPH---hemoprotein reductase] + H2O (R02501, EC 1.14.14.14). Catalysed by aromatase: 102090413.
  Testosterone <=> Androstenediol. Testosterone + H+ + NADH <=> Androstenediol + NAD+ (R02499, EC 1.1.1.145, 5.3.3.1). Catalysed by 3beta-hydroxy-Delta5-steroid dehydrogenase / steroid Delta-isomerase: 102087460.
  Estriol <=> 16alpha-Hydroxyestrone. Estriol + NAD+ <=> 16alpha-Hydroxyestrone + NADH + H+ (R04681, EC 1.1.1.62). Catalysed by 17beta-estradiol 17-dehydrogenase / very-long-chain 3-oxoacyl-CoA reductase: HSD17B12; 17beta-estradiol 17-dehydrogenase / 3alpha(17beta)-hydroxysteroid dehydrogenase (NAD+): HSD17B2; 17beta-estradiol 17-dehydrogenase / 3beta-hydroxysteroid 3-dehydrogenase: HSD17B7.
  Estriol <=> 16alpha-Hydroxyestrone. Estriol + NADP+ <=> 16alpha-Hydroxyestrone + NADPH + H+ (R04682, EC 1.1.1.62). Catalysed by 17beta-estradiol 17-dehydrogenase / very-long-chain 3-oxoacyl-CoA reductase: HSD17B12; 17beta-estradiol 17-dehydrogenase / 3alpha(17beta)-hydroxysteroid dehydrogenase (NAD+): HSD17B2; 17beta-estradiol 17-dehydrogenase / 3beta-hydroxysteroid 3-dehydrogenase: HSD17B7.
  Estrone <=> Estradiol-17beta. Estradiol-17beta + NADP+ <=> Estrone + NADPH + H+ (R02353, EC 1.1.1.62). Catalysed by 17beta-estradiol 17-dehydrogenase / very-long-chain 3-oxoacyl-CoA reductase: HSD17B12; 17beta-estradiol 17-dehydrogenase / 3alpha(17beta)-hydroxysteroid dehydrogenase (NAD+): HSD17B2; 17beta-estradiol 17-dehydrogenase / 3beta-hydroxysteroid 3-dehydrogenase: HSD17B7.
  Estrone <=> 16alpha-Hydroxyestrone. Estrone + H+ + Oxygen + NADPH <=> 16alpha-Hydroxyestrone + NADP+ + H2O (R02356, EC 1.14.14.1). Catalysed by cytochrome P450 family 3 subfamily A: 102087823, 102088003.
  Thymine <=> Thymidine. Thymidine + Orthophosphate <=> Thymine + 2-Deoxy-D-ribose 1-phosphate (R01570, EC 2.4.2.4). Catalysed by thymidine phosphorylase: TYMP (102093562).
  Thymidine <=> dTMP. ATP + Thymidine <=> ADP + dTMP (R01567, EC 2.7.1.21). Catalysed by thymidine kinase: TK1 (102085639), TK2 (102097009).
  dTMP <=> dTDP. dTDP + H2O <=> dTMP + Orthophosphate (R02092, EC 3.6.1.5). Catalysed by apyrase: 102083509, 102083693, ENTPD1, ENTPD8, ENTPD3.
  dTDP <=> dTTP. dTTP + H2O <=> dTDP + Orthophosphate (R02095, EC 3.6.1.5). Catalysed by apyrase: 102083509, 102083693, ENTPD1, ENTPD8, ENTPD3.
  dTTP <=> dTMP. dTTP + H2O <=> dTMP + Diphosphate (R11323, EC 3.6.1.9, 3.6.1.-). Catalysed by ectonucleotide pyrophosphatase/phosphodiesterase family member 1/3: ENPP3, ENPP1; putative bifunctional nucleoside triphosphate pyrophosphatase / methyltransferase: ASMTL.
  Thymidine <=> dTMP. dTMP + H2O <=> Thymidine + Orthophosphate (R01569, EC 3.1.3.5, 3.1.3.89). Catalysed by 5'-nucleotidase: NT5M, NT5C1A, NT5C1B, NT5C, NT5C2, 102090381; 5'-deoxynucleotidase: HDDC2; 5'-nucleotidase: NT5E.
  iGb3-Cer + UDP-N-acetyl-D-galactosamine <=> iGb4-Cer. UDP-N-acetyl-D-galactosamine + iGb3-Cer <=> UDP + iGb4-Cer (R11321, EC 2.4.1.79). Catalysed by galactosylgalactosylglucosylceramide beta-D-acetylgalactosaminyltransferase: B3GALNT1.
  iGb4-Cer + UDP-N-acetyl-D-galactosamine <=> (Gal)2 (GalNAc)2 (Glc)1 (Cer)1. UDP-N-acetyl-D-galactosamine + iGb4-Cer <=> UDP + G02977 (R11322, EC 2.4.1.88). Catalysed by globoside alpha-N-acetylgalactosaminyltransferase: GBGT1 (102095912).
  Thomsen-Friedenreich antigen <=> Sialyl T antigen. CMP-N-acetylneuraminate + Thomsen-Friedenreich antigen <=> CMP + Sialyl T antigen (R05913, EC 2.4.3.4). Catalysed by beta-galactoside alpha-2,3-sialyltransferase (sialyltransferase 4A): ST3GAL1 (102084549); beta-galactoside alpha-2,3-sialyltransferase (sialyltransferase 4B): ST3GAL2 (102092171).
  Sialyl T antigen <=> (Gal)1 (GalNAc)1 (Neu5Ac)2 (Ser/Thr)1. CMP-N-acetylneuraminate + Sialyl T antigen <=> CMP + G00027 (R05914, EC 2.4.3.3, 2.4.3.7). Catalysed by N-acetylgalactosaminide alpha-2,6-sialyltransferase (sialyltransferase 7C): ST6GALNAC3 (102084668); N-acetylgalactosaminide alpha-2,6-sialyltransferase (sialyltransferase 7D): ST6GALNAC4 (102090323); alpha-N-acetylgalactosaminide alpha-2,6-sialyltransferase (sialyltransferase 7A): ST6GALNAC1 (102096307); alpha-N-acetylgalactosaminide alpha-2,6-sialyltransferase (sialyltransferase 7B): ST6GALNAC2 (102092944).
  (GalNAc)1 (GlcNAc)1 (Ser/Thr)1 <=> (Gal)1 (GalNAc)1 (GlcNAc)1 (Ser/Thr)1. UDP-D-galactose + G00031 <=> UDP + G00032 (R07628, EC 2.4.1.-). Catalysed by beta-1,4-galactosyltransferase 5: B4GALT5.
  Biotin <=> Biotinyl-5'-AMP. ATP + Biotin <=> Diphosphate + Biotinyl-5'-AMP (R01074, EC 6.3.4.10, 6.3.4.11, 6.3.4.15, 6.3.4.9). Catalysed by biotin---protein ligase: HLCS (102093696).
  Biotinyl-5'-AMP <=> Holo-[carboxylase]. Biotinyl-5'-AMP + Apo-[carboxylase] <=> AMP + Holo-[carboxylase] (R05145, EC 6.3.4.10, 6.3.4.11, 6.3.4.15, 6.3.4.9). Catalysed by biotin---protein ligase: HLCS.
  HCO3- <=> CO2. HCO3- + H+ <=> CO2 + H2O (R10092, EC 4.2.1.1). Catalysed by carbonic anhydrase: 102084899, 102085193, CA3 (102085370), CA12 (102086833), CA8 (102088013), 102091973, 102092154, CA6 (102095480), 102096687, CA7 (102096831), CA5A (102097521); carbonic anhydrase 2: 102091786; carbonic anhydrase 4: CA4 (102099014).
  Starch <=> alpha-D-Glucose. Starch + H2O <=> D-Glucose + Starch (R01790, EC 3.2.1.3). Catalysed by maltase-glucoamylase: SI.
  Starch <=> Dextrin. Starch <=> Dextrin + Maltose (R02112, EC 3.2.1.1). Catalysed by alpha-amylase: 102086759, 102086952, 102090930.
  Maltodextrin <=> Maltose. Maltodextrin + H2O <=> Maltose (R11262, EC 3.2.1.1). Catalysed by alpha-amylase: 102086759, 102086952, 102090930.
  Maltose <=> D-Glucose. Maltose + H2O <=> 2 D-Glucose (R00028, EC 3.2.1.20). Catalysed by alpha-glucosidase: 102097193; maltase-glucoamylase: SI; lysosomal alpha-glucosidase: GAA, 102090839; neutral alpha-glucosidase C: GANC.
  S-Adenosyl-L-homocysteine <=> S-Adenosyl-L-methionine. S-Adenosyl-L-methionine + Glycine <=> S-Adenosyl-L-homocysteine + Sarcosine (R00367, EC 2.1.1.20). Catalysed by glycine N-methyltransferase: GNMT (102096572).
  6-Pyruvoyltetrahydropterin <=> 6-Lactoyl-5,6,7,8-tetrahydropterin. 6-Lactoyl-5,6,7,8-tetrahydropterin + NADP+ <=> 6-Pyruvoyltetrahydropterin + NADPH + H+ (R04285, EC 1.1.1.184, 1.1.1.21). Catalysed by aldehyde reductase: 102085112, 102086315, 102088238; carbonyl reductase 1: 102094554.
  6-Lactoyl-5,6,7,8-tetrahydropterin <=> Tetrahydrobiopterin. Tetrahydrobiopterin + NADP+ <=> 6-Lactoyl-5,6,7,8-tetrahydropterin + NADPH + H+ (R01813, EC 1.1.1.153). Catalysed by sepiapterin reductase: SPR.
  Tetrahydrobiopterin <=> Dihydrobiopterin. Dihydrobiopterin + NADH + H+ <=> Tetrahydrobiopterin + NAD+ (R01793, EC 1.5.1.34). Catalysed by dihydropteridine reductase: QDPR (102087391).
  7,8-Dihydrobiopterin <=> Sepiapterin. 7,8-Dihydrobiopterin + NADP+ <=> Sepiapterin + NADPH + H+ (R02975, EC 1.1.1.153, 1.1.1.184). Catalysed by sepiapterin reductase: SPR; carbonyl reductase 1: 102094554.
  Tetrahydrobiopterin <=> Dihydrobiopterin. Dihydrobiopterin + NADPH + H+ <=> Tetrahydrobiopterin + NADP+ (R01794, EC 1.5.1.34). Catalysed by dihydropteridine reductase: QDPR.
  Tetrahydrobiopterin <=> 4a-Hydroxytetrahydrobiopterin. L-Phenylalanine + Tetrahydrobiopterin + Oxygen <=> L-Tyrosine + 4a-Hydroxytetrahydrobiopterin (R07211, EC 1.14.16.1). Catalysed by phenylalanine-4-hydroxylase: PAH.
  4a-Hydroxytetrahydrobiopterin <=> Dihydrobiopterin. 4a-Hydroxytetrahydrobiopterin <=> Dihydrobiopterin + H2O (R04734, EC 4.2.1.96). Catalysed by 4a-hydroxytetrahydrobiopterin dehydratase: PCBD1 (102092729), PCBD2 (102092769).
  Tetrahydrobiopterin <=> 4a-Hydroxytetrahydrobiopterin. L-Tyrosine + Tetrahydrobiopterin + Oxygen <=> 3,4-Dihydroxy-L-phenylalanine + 4a-Hydroxytetrahydrobiopterin (R07212, EC 1.14.16.2). Catalysed by tyrosine 3-monooxygenase: 102087146, TH, 110357291.
  Tetrahydrobiopterin <=> 4a-Hydroxytetrahydrobiopterin. L-Tryptophan + Tetrahydrobiopterin + Oxygen <=> 5-Hydroxy-L-tryptophan + 4a-Hydroxytetrahydrobiopterin (R07213, EC 1.14.16.4). Catalysed by tryptophan 5-monooxygenase: TPH2, TPH1.
  Tetrahydrobiopterin <=> 6-(1'-Hydroxy-2'-oxopropyl)-tetrahydropterin. Tetrahydrobiopterin + NADP+ <=> 6-(1'-Hydroxy-2'-oxopropyl)-tetrahydropterin + NADPH + H+ (R11764, EC 1.1.1.21). Catalysed by aldehyde reductase: 102085112, 102086315, 102088238.
  6-(1'-Hydroxy-2'-oxopropyl)-tetrahydropterin <=> 6-Pyruvoyltetrahydropterin. 6-(1'-Hydroxy-2'-oxopropyl)-tetrahydropterin + NADP+ <=> 6-Pyruvoyltetrahydropterin + NADPH + H+ (R11763, EC 1.1.1.153). Catalysed by sepiapterin reductase: SPR.
  Tetrahydrobiopterin <=> 7,8-Dihydrobiopterin. Tetrahydrobiopterin + NADP+ <=> 7,8-Dihydrobiopterin + NADPH + H+ (R11765, EC 1.5.1.3). Catalysed by dihydrofolate reductase: DHFR.
  Naringenin <=> Naringenin 7-O-beta-D-glucoside. Naringenin 7-O-beta-D-glucoside + H2O <=> Naringenin + beta-D-Glucose (R13081, EC 3.2.1.21). Catalysed by beta-glucosidase: 102087234; beta-glucosidase: 102086284.
  N-Acetylneuraminate <=> N-Acetyl-D-mannosamine. N-Acetylneuraminate <=> N-Acetyl-D-mannosamine + Pyruvate (R01811, EC 4.1.3.3). Catalysed by N-acetylneuraminate lyase: NPL (102093972).
  Tyramine <=> 4-Hydroxyphenylacetaldehyde. Tyramine + H2O + Oxygen <=> 4-Hydroxyphenylacetaldehyde + Ammonia + Hydrogen peroxide (R02382, EC 1.4.3.21, 1.4.3.4). Catalysed by monoamine oxidase: 102088179, 102088495; primary-amine oxidase: 102088654, 102095916.
  Very-long-chain acyl-CoA <=> Very-long-chain trans-2,3-dehydroacyl-CoA. Very-long-chain acyl-CoA + NADP+ <=> Very-long-chain trans-2,3-dehydroacyl-CoA + NADPH + H+ (R10828, EC 1.3.1.93). Catalysed by very-long-chain enoyl-CoA reductase: TECR (110363827).
  1,3-Diaminopropane <=> 3-Aminopropanal. 1,3-Diaminopropane + Oxygen + H2O <=> 3-Aminopropanal + Ammonia + Hydrogen peroxide (R03139, EC 1.4.3.21). Catalysed by primary-amine oxidase: 102088654, 102095916.
  (S)-4-Hydroxymandelonitrile <=> Dhurrin. Dhurrin + H2O <=> (S)-4-Hydroxymandelonitrile + beta-D-Glucose (R10035, EC 3.2.1.21). Catalysed by beta-glucosidase: 102087234; beta-glucosidase: 102086284.
  Sphinganine <=> Sphinganine 1-phosphate. ATP + Sphinganine <=> ADP + Sphinganine 1-phosphate (R02976, EC 2.7.1.91). Catalysed by sphingosine kinase: SPHK1.
  Sphinganine 1-phosphate <=> Ethanolamine phosphate. Sphinganine 1-phosphate <=> Ethanolamine phosphate + Hexadecanal (R02464, EC 4.1.2.27). Catalysed by sphinganine-1-phosphate aldolase: SGPL1.
  Ethanolamine phosphate <=> Acetaldehyde. Ethanolamine phosphate + H2O <=> Acetaldehyde + Ammonia + Orthophosphate (R00748, EC 4.2.3.2). Catalysed by ethanolamine-phosphate phospho-lyase: ETNPPL (102093169).
  Sphinganine <=> Dihydroceramide. Dihydroceramide + H2O <=> Fatty acid + Sphinganine (R06518, EC 3.5.1.23). Catalysed by dihydroceramidase: ACER3 (102090523); acid ceramidase: ASAH1; neutral ceramidase: 102098837.
  Sphinganine <=> Sphinganine 1-phosphate. Sphinganine 1-phosphate + H2O <=> Sphinganine + Orthophosphate (R06520, EC 3.1.3.4). Catalysed by phospholipid phosphatase: PLPP2, PLPP3, PLPP1; sphingosine-1-phosphate phosphatase 1: SGPP1 (102098480); sphingosine-1-phosphate phosphotase 2: SGPP2 (102092199).
  Phytosphingosine <=> Phytoceramide. Phytoceramide + H2O <=> Fatty acid + Phytosphingosine (R06528, EC 3.5.1.23). Catalysed by acid ceramidase: ASAH1; neutral ceramidase: 102098837.
  N-Acylsphingosine <=> Ceramide 1-phosphate. ATP + N-Acylsphingosine <=> ADP + Ceramide 1-phosphate (R01495, EC 2.7.1.138). Catalysed by ceramide kinase: CERK (102087252).
  N-Acylsphingosine <=> Sphingosine. Acyl-CoA + Sphingosine <=> CoA + N-Acylsphingosine (R01496, EC 2.3.1.291, 2.3.1.297, 2.3.1.298, 2.3.1.299). Catalysed by sphingoid base N-stearoyltransferase: CERS1; sphingoid base N-palmitoyltransferase: CERS6, CERS5; very-long-chain ceramide synthase: CERS4; very-long-chain ceramide synthase / ultra-long-chain ceramide synthase: CERS3.
  Sphingosine <=> Psychosine. UDP-alpha-D-galactose + Sphingosine <=> UDP + Psychosine (R01928, EC 2.4.1.47). Catalysed by ceramide galactosyltransferase: UGT8, 102097199.
  Sphingosine <=> Sphingosine 1-phosphate. Sphingosine 1-phosphate + H2O <=> Sphingosine + Orthophosphate (R06521, EC 3.1.3.4). Catalysed by phospholipid phosphatase: PLPP2, PLPP3, PLPP1; sphingosine-1-phosphate phosphatase 1: SGPP1; sphingosine-1-phosphate phosphotase 2: SGPP2.
  Sphingosine <=> Psychosine. Psychosine + H2O <=> D-Galactose + Sphingosine (R13179, EC 3.2.1.46). Catalysed by galactosylceramidase: GALC (102098299).
  N-Acylsphingosine <=> Glucosylceramide. Glucosylceramide + H2O <=> D-Glucose + N-Acylsphingosine (R01498, EC 3.2.1.45). Catalysed by glucosylceramidase: 102090377, 102090559, 102095983; non-lysosomal glucosylceramidase: GBA2 (102099031).
  N-Acylsphingosine <=> Sphingomyelin. Sphingomyelin + H2O <=> N-Acylsphingosine + Choline phosphate (R02541, EC 3.1.4.12). Catalysed by sphingomyelin phosphodiesterase 2: SMPD2 (102096161); sphingomyelin phosphodiesterase 3: SMPD3 (102088815); sphingomyelin phosphodiesterase 4: SMPD4 (102086716); ectonucleotide pyrophosphatase/phosphodiesterase family member 7: ENPP7 (102091270).
  N-Acylsphingosine <=> Galactosylceramide. Galactosylceramide + H2O <=> D-Galactose + N-Acylsphingosine (R03617, EC 3.2.1.46). Catalysed by galactosylceramidase: GALC.
  Galactosylceramide <=> GM4. Galactosylceramide + N-Acetylneuraminate <=> GM4 + H2O (R04018, EC 3.2.1.18). Catalysed by sialidase-2/3/4: NEU4 (102087212), NEU2 (102098436).
  Galactosylceramide <=> Sulfatide. Sulfatide + H2O <=> Galactosylceramide + Sulfate (R04856, EC 3.1.6.8). Catalysed by arylsulfatase A: ARSA (102084775).
  N-Acylsphingosine <=> Ceramide 1-phosphate. Ceramide 1-phosphate + H2O <=> N-Acylsphingosine + Orthophosphate (R06522, EC 3.1.3.4). Catalysed by phospholipid phosphatase: PLPP2, PLPP3, PLPP1; sphingosine-1-phosphate phosphatase 1: SGPP1; sphingosine-1-phosphate phosphotase 2: SGPP2.
  N-Acylsphingosine <=> Sphingomyelin. N-Acylsphingosine + Phosphatidylcholine <=> Sphingomyelin + 1,2-Diacyl-sn-glycerol (R08969, EC 2.7.8.27). Catalysed by sphingomyelin synthase / ceramide phosphoethanolamine synthase / phosphatidylethanolamine phospholipase C: SGMS2 (102093540), SGMS1 (102093853).
  S-(Hydroxymethyl)glutathione <=> S-Formylglutathione. S-(Hydroxymethyl)glutathione + NAD+ <=> S-Formylglutathione + NADH + H+ (R06983, EC 1.1.1.284). Catalysed by S-(hydroxymethyl)glutathione dehydrogenase / alcohol dehydrogenase: 102094939.
  S-Formylglutathione <=> Formate. S-Formylglutathione + H2O <=> Formate + Glutathione (R00527, EC 3.1.2.12). Catalysed by S-formylglutathione hydrolase: ESD (102085850).
  (GlcNAc)2 (Man)5 (Asn)1 <=> (GlcNAc)3 (Man)5 (Asn)1. UDP-N-acetyl-D-glucosamine + G00012 <=> UDP + G00013 (R05983, EC 2.4.1.101). Catalysed by alpha-1,3-mannosyl-glycoprotein beta-1,2-N-acetylglucosaminyltransferase: MGAT1 (102084563).
  (GalNAc)2 (GlcA)1 (S)2 <=> DWA-2. G12336 + H2O <=> DWA-2 + N-Acetylgalactosamine 4-sulfate (R07825, EC 3.2.1.35). Catalysed by hyaluronoglucosaminidase: HYAL3, 102087606, HYAL1, HYAL2, 102096865, HYAL4.
  Molybdoenzyme molybdenum cofactor <=> Thio-molybdenum cofactor. Molybdoenzyme molybdenum cofactor + L-Cysteine + Reduced acceptor + H+ <=> Thio-molybdenum cofactor + L-Alanine + H2O + Acceptor (R11583, EC 2.8.1.9). Catalysed by molybdenum cofactor sulfurtransferase: MOCOS (102094081).
  Dopamine <=> 3,4-Dihydroxyphenylacetaldehyde. Dopamine + H2O + Oxygen <=> 3,4-Dihydroxyphenylacetaldehyde + Ammonia + Hydrogen peroxide (R04300, EC 1.4.3.21, 1.4.3.4). Catalysed by monoamine oxidase: 102088179, 102088495; primary-amine oxidase: 102088654, 102095916.
  Dopamine <=> 3-Methoxytyramine. S-Adenosyl-L-methionine + Dopamine <=> S-Adenosyl-L-homocysteine + 3-Methoxytyramine (R04301, EC 2.1.1.6). Catalysed by catechol O-methyltransferase: COMT (102088102), 102098954.
  3-Methoxytyramine <=> 3-Methoxy-4-hydroxyphenylacetaldehyde. 3-Methoxytyramine + H2O + Oxygen <=> 3-Methoxy-4-hydroxyphenylacetaldehyde + Hydrogen peroxide + Ammonia (R04890, EC 1.4.3.4). Catalysed by monoamine oxidase: 102088179, 102088495.
  3-Methoxy-4-hydroxyphenylacetaldehyde <=> Homovanillate. 3-Methoxy-4-hydroxyphenylacetaldehyde + NAD+ + H2O <=> Homovanillate + NADH + H+ (R04888, EC 1.2.1.5). Catalysed by aldehyde dehydrogenase (NAD(P)+): ALDH3B1.
  Homovanillate <=> 3,4-Dihydroxyphenylacetate. S-Adenosyl-L-methionine + 3,4-Dihydroxyphenylacetate <=> S-Adenosyl-L-homocysteine + Homovanillate (R03304, EC 2.1.1.6). Catalysed by catechol O-methyltransferase: COMT, 102098954.
  3-Methoxy-4-hydroxyphenylacetaldehyde <=> Homovanillate. 3-Methoxy-4-hydroxyphenylacetaldehyde + NADP+ + H2O <=> Homovanillate + NADPH + H+ (R04889, EC 1.2.1.5). Catalysed by aldehyde dehydrogenase (NAD(P)+): ALDH3B1.
  gamma-L-Glutamyl-L-cysteine <=> 5-Oxoproline + L-Cysteine (R02743, EC 4.3.2.9). Catalysed by gamma-glutamylcyclotransferase: GGCT (102083440).
  Propanoate <=> Propanoyl-CoA. ATP + Propanoate + CoA <=> AMP + Diphosphate + Propanoyl-CoA (R00925, EC 6.2.1.1, 6.2.1.17). Catalysed by acetyl-CoA synthetase: 102085206, ACSS2, ACSS1; propionyl-CoA synthetase: ACSS3 (102087240).
  D-Tagatose 6-phosphate <=> D-Tagatose 1,6-bisphosphate. D-Tagatose 6-phosphate + ATP <=> D-Tagatose 1,6-bisphosphate + ADP (R03236, EC 2.7.1.11). Catalysed by 6-phosphofructokinase 1: PFKP, PFKL, PFKM.
  D-Tagatose 6-phosphate <=> D-Tagatose 1,6-bisphosphate. CTP + D-Tagatose 6-phosphate <=> CDP + D-Tagatose 1,6-bisphosphate (R03237, EC 2.7.1.11). Catalysed by 6-phosphofructokinase 1: PFKP, PFKL, PFKM.
  D-Tagatose 6-phosphate <=> D-Tagatose 1,6-bisphosphate. UTP + D-Tagatose 6-phosphate <=> UDP + D-Tagatose 1,6-bisphosphate (R03238, EC 2.7.1.11). Catalysed by 6-phosphofructokinase 1: PFKP, PFKL, PFKM.
  D-Tagatose 6-phosphate <=> D-Tagatose 1,6-bisphosphate. ITP + D-Tagatose 6-phosphate <=> IDP + D-Tagatose 1,6-bisphosphate (R03239, EC 2.7.1.11). Catalysed by 6-phosphofructokinase 1: PFKP, PFKL, PFKM.
  D-myo-Inositol 1,4,5-trisphosphate <=> 1D-myo-Inositol 1,4-bisphosphate. D-myo-Inositol 1,4,5-trisphosphate + H2O <=> 1D-myo-Inositol 1,4-bisphosphate + Orthophosphate (R03394, EC 3.1.3.56). Catalysed by inositol polyphosphate 5-phosphatase INPP5A: INPP5A; inositol polyphosphate 5-phosphatase INPP5J/K: INPP5K, INPP5J.
  1D-myo-Inositol 1,4-bisphosphate <=> myo-Inositol 4-phosphate. 1D-myo-Inositol 1,4-bisphosphate + H2O <=> myo-Inositol 4-phosphate + Orthophosphate (R03393, EC 3.1.3.57). Catalysed by inositol polyphosphate 1-phosphatase: INPP1.
  myo-Inositol 4-phosphate <=> myo-Inositol. myo-Inositol 4-phosphate + H2O <=> myo-Inositol + Orthophosphate (R01186, EC 3.1.3.25). Catalysed by myo-inositol-1(or 4)-monophosphatase: IMPA1, IMPA2.
  D-myo-Inositol 1,4,5-trisphosphate <=> 1D-myo-Inositol 1,3,4,5-tetrakisphosphate. 1D-myo-Inositol 1,3,4,5-tetrakisphosphate + H2O <=> D-myo-Inositol 1,4,5-trisphosphate + Orthophosphate (R03434, EC 3.1.3.62). Catalysed by multiple inositol-polyphosphate phosphatase / 2,3-bisphosphoglycerate 3-phosphatase: MINPP1.
  1D-myo-Inositol 1,3,4,5-tetrakisphosphate <=> 1D-myo-Inositol 1,3,4-trisphosphate. ATP + 1D-myo-Inositol 1,3,4-trisphosphate <=> ADP + 1D-myo-Inositol 1,3,4,5-tetrakisphosphate (R03428, EC 2.7.1.159). Catalysed by inositol-1,3,4-trisphosphate 5/6-kinase / inositol-tetrakisphosphate 1-kinase: ITPK1.
  D-myo-Inositol 1,4,5-trisphosphate <=> 1D-myo-Inositol 1,4,5,6-tetrakisphosphate. ATP + D-myo-Inositol 1,4,5-trisphosphate <=> ADP + 1D-myo-Inositol 1,4,5,6-tetrakisphosphate (R05800, EC 2.7.1.151). Catalysed by inositol-polyphosphate multikinase: IPMK.
  1D-myo-Inositol 1,4,5,6-tetrakisphosphate <=> 1D-myo-Inositol 1,3,4,5,6-pentakisphosphate. ATP + 1D-myo-Inositol 1,4,5,6-tetrakisphosphate <=> ADP + 1D-myo-Inositol 1,3,4,5,6-pentakisphosphate (R05801, EC 2.7.1.151). Catalysed by inositol-polyphosphate multikinase: IPMK.
  Putrescine <=> 4-Aminobutyraldehyde. Putrescine + Oxygen + H2O <=> 4-Aminobutyraldehyde + Ammonia + Hydrogen peroxide (R01151, EC 1.4.3.22). Catalysed by diamine oxidase: AOC1.
  4-Aminobutyraldehyde <=> 4-Aminobutanoate. 4-Aminobutyraldehyde + NADP+ + H2O <=> 4-Aminobutanoate + NADPH + H+ (R01986, EC 1.2.1.3). Catalysed by aldehyde dehydrogenase (NAD+): 102085205, 102085381, ALDH2; aldehyde dehydrogenase family 9 member A1: ALDH9A1; aldehyde dehydrogenase family 7 member A1: ALDH7A1.
  4-Aminobutyraldehyde <=> 4-Aminobutanoate. 4-Aminobutyraldehyde + NAD+ + H2O <=> 4-Aminobutanoate + NADH + H+ (R02549, EC 1.2.1.3). Catalysed by aldehyde dehydrogenase (NAD+): 102085205, 102085381, ALDH2; aldehyde dehydrogenase family 9 member A1: ALDH9A1; aldehyde dehydrogenase family 7 member A1: ALDH7A1.
  N-Methylputrescine <=> 1-Methylpyrrolinium. N-Methylputrescine + Oxygen + H+ <=> 1-Methylpyrrolinium + Hydrogen peroxide + Ammonia (R04027, EC 1.4.3.21). Catalysed by primary-amine oxidase: 102088654, 102095916.
  Putrescine <=> N-Acetylputrescine. Acetyl-CoA + Putrescine <=> CoA + N-Acetylputrescine (R01154, EC 2.3.1.57). Catalysed by diamine N-acetyltransferase: SAT1 (102095445).
  Spermidine <=> Spermine. S-Adenosylmethioninamine + Spermidine <=> 5'-Methylthioadenosine + Spermine (R02869, EC 2.5.1.22). Catalysed by spermine synthase: SMS (102096362).
  5-Hydroxy-L-tryptophan <=> 5-Hydroxy-N-formylkynurenine. 5-Hydroxy-L-tryptophan + Oxygen <=> 5-Hydroxy-N-formylkynurenine (R02702, EC 1.13.11.52). Catalysed by indoleamine 2,3-dioxygenase: IDO2.
  5-Hydroxy-N-formylkynurenine <=> 5-Hydroxykynurenine. 5-Hydroxy-N-formylkynurenine + H2O <=> 5-Hydroxykynurenine + Formate (R04911, EC 3.5.1.9). Catalysed by arylformamidase: AFMID.
  L-Noradrenaline <=> 3,4-Dihydroxymandelaldehyde. L-Noradrenaline + H2O + Oxygen <=> 3,4-Dihydroxymandelaldehyde + Ammonia + Hydrogen peroxide (R02532, EC 1.4.3.4). Catalysed by monoamine oxidase: 102088179, 102088495.
  3,4-Dihydroxymandelaldehyde <=> L-Adrenaline. L-Adrenaline + H2O + Oxygen <=> 3,4-Dihydroxymandelaldehyde + Methylamine + Hydrogen peroxide (R02919, EC 1.4.3.4). Catalysed by monoamine oxidase: 102088179, 102088495.
  L-Adrenaline <=> L-Metanephrine. S-Adenosyl-L-methionine + L-Adrenaline <=> S-Adenosyl-L-homocysteine + L-Metanephrine (R02920, EC 2.1.1.6). Catalysed by catechol O-methyltransferase: COMT, 102098954.
  L-Metanephrine <=> 3-Methoxy-4-hydroxyphenylglycolaldehyde. L-Metanephrine + H2O + Oxygen <=> 3-Methoxy-4-hydroxyphenylglycolaldehyde + Hydrogen peroxide + Methylamine (R04894, EC 1.4.3.4). Catalysed by monoamine oxidase: 102088179, 102088495.
  3-Methoxy-4-hydroxyphenylglycolaldehyde <=> 3-Methoxy-4-hydroxymandelate. 3-Methoxy-4-hydroxyphenylglycolaldehyde + NAD+ + H2O <=> 3-Methoxy-4-hydroxymandelate + NADH + H+ (R04891, EC 1.2.1.5). Catalysed by aldehyde dehydrogenase (NAD(P)+): ALDH3B1.
  3-Methoxy-4-hydroxyphenylglycolaldehyde <=> 3-Methoxy-4-hydroxymandelate. 3-Methoxy-4-hydroxyphenylglycolaldehyde + NADP+ + H2O <=> 3-Methoxy-4-hydroxymandelate + NADPH + H+ (R04892, EC 1.2.1.5). Catalysed by aldehyde dehydrogenase (NAD(P)+): ALDH3B1.
  3,4-Dihydroxymandelaldehyde <=> 3,4-Dihydroxyphenylethyleneglycol. 3,4-Dihydroxyphenylethyleneglycol + NAD+ <=> 3,4-Dihydroxymandelaldehyde + NADH + H+ (R04880, EC 1.1.1.1). Catalysed by S-(hydroxymethyl)glutathione dehydrogenase / alcohol dehydrogenase: 102094939; alcohol dehydrogenase 1/7: 102092393, 102098088, 102098269.
  3,4-Dihydroxyphenylethyleneglycol <=> 3-Methoxy-4-hydroxyphenylethyleneglycol. S-Adenosyl-L-methionine + 3,4-Dihydroxyphenylethyleneglycol <=> S-Adenosyl-L-homocysteine + 3-Methoxy-4-hydroxyphenylethyleneglycol (R04881, EC 2.1.1.6). Catalysed by catechol O-methyltransferase: COMT, 102098954.
  3,4-Dihydroxymandelaldehyde <=> 3,4-Dihydroxymandelate. 3,4-Dihydroxymandelaldehyde + NAD+ + H2O <=> 3,4-Dihydroxymandelate + NADH + H+ (R04882, EC 1.2.1.5). Catalysed by aldehyde dehydrogenase (NAD(P)+): ALDH3B1.
  3,4-Dihydroxymandelate <=> 3-Methoxy-4-hydroxymandelate. S-Adenosyl-L-methionine + 3,4-Dihydroxymandelate <=> S-Adenosyl-L-homocysteine + 3-Methoxy-4-hydroxymandelate (R04887, EC 2.1.1.6). Catalysed by catechol O-methyltransferase: COMT, 102098954.
  3,4-Dihydroxymandelaldehyde <=> 3,4-Dihydroxymandelate. 3,4-Dihydroxymandelaldehyde + NADP+ + H2O <=> 3,4-Dihydroxymandelate + NADPH + H+ (R04883, EC 1.2.1.5). Catalysed by aldehyde dehydrogenase (NAD(P)+): ALDH3B1.

Name of this pathway: Metabolic pathways - Columba livia (rock pigeon)
KEGG pathway clv01100
